Path2Models BMID000000141177: genome-scale metabolic model of Buchnera aphidicola subsp. Baizongia pistaciae (strain Bp)
Generated automatically from KEGG and MetaCyc with the SuBliMinaL Toolbox for the Path2Models project (PMID 24180668). The file also holds 632 placeholder transport steps without genes, one for each metabolite, which are not listed.

The model has 518 reactions, 1207 metabolites and 457 genes. Metabolites by compartment: intracellular 588, extracellular 586, biomass 33.
The model assigns no subsystems; reactions are grouped by the KEGG pathway of their KEGG reaction, so a group may be only a fragment of its pathway. Arrows are two-way because the pipeline did not curate directions.

Subsystems (reactions, genes):
- Reactions with no subsystem: 100, 114
- Purine metabolism: 44, 43
- Fatty acid biosynthesis: 41, 6
- Pyrimidine metabolism: 32, 42
- Phenylalanine, tyrosine and tryptophan biosynthesis: 27, 30
- Glycolysis / Gluconeogenesis: 22, 27
- Aminoacyl-tRNA biosynthesis: 22, 47
- One carbon pool by folate: 21, 15
- Valine, leucine and isoleucine biosynthesis: 20, 19
- Pentose phosphate pathway: 17, 24
- Cysteine and methionine metabolism: 16, 15
- Glycine, serine and threonine metabolism: 15, 21
- Biotin metabolism: 15, 12
- Pyruvate metabolism: 14, 17
- Lysine biosynthesis: 14, 20
- Peptidoglycan biosynthesis: 14, 18
- Methane metabolism: 13, 20
- Carbon fixation in photosynthetic organisms: 11, 15
- Amino sugar and nucleotide sugar metabolism: 11, 13
- Terpenoid backbone biosynthesis: 11, 8
- Arginine and proline metabolism: 10, 13
- Pantothenate and CoA biosynthesis: 10, 14
- Histidine metabolism: 10, 16
- Citrate cycle (TCA cycle): 9, 7
- Carbon fixation pathways in prokaryotes: 9, 15
- Folate biosynthesis: 9, 4
- Riboflavin metabolism: 9, 12
- Fructose and mannose metabolism: 8, 8
- Nicotinate and nicotinamide metabolism: 8, 5
- Valine, leucine and isoleucine degradation: 7, 8
- Glutathione metabolism: 7, 10
- Alanine, aspartate and glutamate metabolism: 7, 16
- Biosynthesis of unsaturated fatty acids: 6, 5
- Sulfur metabolism: 6, 9
- Porphyrin and chlorophyll metabolism: 6, 6
- Inositol phosphate metabolism: 4, 3
- C5-Branched dibasic acid metabolism: 4, 7
- Phenylalanine metabolism: 4, 1
- Selenocompound metabolism: 4, 3
- Lipoic acid metabolism: 4, 2
- Galactose metabolism: 4, 1
- Starch and sucrose metabolism: 3, 3
- Glyoxylate and dicarboxylate metabolism: 3, 3
- Butanoate metabolism: 3, 7
- Lysine degradation: 3, 3
- Tyrosine metabolism: 3, 1
- D-Glutamine and D-glutamate metabolism: 3, 6
- Nitrogen metabolism: 3, 2
- Glucosinolate biosynthesis: 3, 3
- Tropane, piperidine and pyridine alkaloid biosynthesis: 2, 1
- Isoquinoline alkaloid biosynthesis: 2, 1
- Taurine and hypotaurine metabolism: 2, 4
- Propanoate metabolism: 2, 2
- Vitamin B6 metabolism: 2, 2
- Glycerophospholipid metabolism: 2, 2
- Thiamine metabolism: 2, 2
- Pentose and glucuronate interconversions: 1, 2
- Cyanoamino acid metabolism: 1, 2
- Benzoxazinoid biosynthesis: 1, 1
- Ubiquinone and other terpenoid-quinone biosynthesis: 1, 1
- Novobiocin biosynthesis: 1, 1
- D-Alanine metabolism: 1, 1
- Streptomycin biosynthesis: 1, 1
- Fatty acid elongation: 1, 1
- Zeatin biosynthesis: 1, 1
- Biosynthesis of ansamycins: 1, 1
- beta-Alanine metabolism: 1, 1

Biomass reaction BIOMASS_REACTION: glycine + L-tyrosine zwitterion + L-aspartate(1-) + L-lysinium(1+) + L-threonine zwitterion + L-isoleucine zwitterion + L-leucine zwitterion + L-valine zwitterion + L-argininium(1+) + L-asparagine zwitterion + glutamate(1-) + L-glutamine zwitterion + L-proline + L-histidine zwitterion + L-alanine zwitterion + L-serine + L-cysteine zwitterion + L-methionine zwitterion + L-phenylalanine + L-tryptophan zwitterion + AMP + GMP(3-) + CMP + UMP(2-) + dAMP + dGMP(2-) + dCMP(2-) + dTMP + glycogen + ATP => ADP + phosphate + biomass